One subsystem of Model Exported from COBRA Toolbox (emilpaulitz/PCM), a genome-scale metabolic model of an organism or community that the file does not name: 16 reactions and 10 genes.

1. L-tyrosine:2-oxoglutarate aminotransferase, EC 2.6.1.1, 2.6.1.9
   alpha-Ketoglutarate, 2-Oxoglutarate + H+, proton + L-Tyrosine + 0.00417876 prot_P0DI07 => Glutamate + 3-(4-Hydroxyphenyl)pyruvate  (chloroplast)
   Genes: At1g71920

2. L-tyrosine:2-oxoglutarate aminotransferase (reversible), EC 2.6.1.1, 2.6.1.9
   Glutamate + 3-(4-Hydroxyphenyl)pyruvate + 0.0225682 prot_P0DI07 => alpha-Ketoglutarate, 2-Oxoglutarate + H+, proton + L-Tyrosine  (chloroplast)
   Genes: At1g71920

3. L-tyrosine:2-oxoglutarate aminotransferase, EC 2.6.1.1, 2.6.1.9
   alpha-Ketoglutarate, 2-Oxoglutarate + H+, proton + L-Tyrosine + 0.00456989 prot_Q9SIE1 => Glutamate + 3-(4-Hydroxyphenyl)pyruvate  (chloroplast)
   Genes: At2g22250

4. L-tyrosine:2-oxoglutarate aminotransferase (reversible), EC 2.6.1.1, 2.6.1.9
   Glutamate + 3-(4-Hydroxyphenyl)pyruvate + 0.0246806 prot_Q9SIE1 => alpha-Ketoglutarate, 2-Oxoglutarate + H+, proton + L-Tyrosine  (chloroplast)
   Genes: At2g22250

5. L-tyrosine:2-oxoglutarate aminotransferase, EC 2.6.1.1, 2.6.1.9
   alpha-Ketoglutarate, 2-Oxoglutarate + H+, proton + L-Tyrosine + 0.00446514 prot_P46248 => Glutamate + 3-(4-Hydroxyphenyl)pyruvate  (chloroplast)
   Genes: At4g31990

6. L-tyrosine:2-oxoglutarate aminotransferase (reversible), EC 2.6.1.1, 2.6.1.9
   Glutamate + 3-(4-Hydroxyphenyl)pyruvate + 0.0241149 prot_P46248 => alpha-Ketoglutarate, 2-Oxoglutarate + H+, proton + L-Tyrosine  (chloroplast)
   Genes: At4g31990

7. L-tyrosine:2-oxoglutarate aminotransferase, EC 2.6.1.1, 2.6.1.9
   alpha-Ketoglutarate, 2-Oxoglutarate + H+, proton + L-Tyrosine + 0.00417876 prot_B9DHD3 => Glutamate + 3-(4-Hydroxyphenyl)pyruvate  (chloroplast)
   Genes: At5g10330

8. L-tyrosine:2-oxoglutarate aminotransferase (reversible), EC 2.6.1.1, 2.6.1.9
   Glutamate + 3-(4-Hydroxyphenyl)pyruvate + 0.0225682 prot_B9DHD3 => alpha-Ketoglutarate, 2-Oxoglutarate + H+, proton + L-Tyrosine  (chloroplast)
   Genes: At5g10330

9. L-tyrosine:2-oxoglutarate aminotransferase, EC 2.6.1.1, 2.6.1.9
   alpha-Ketoglutarate, 2-Oxoglutarate + H+, proton + L-Tyrosine + 0.00438656 prot_P46644 => Glutamate + 3-(4-Hydroxyphenyl)pyruvate  (chloroplast)
   Genes: At5g11520

10. L-tyrosine:2-oxoglutarate aminotransferase (reversible), EC 2.6.1.1, 2.6.1.9
   Glutamate + 3-(4-Hydroxyphenyl)pyruvate + 0.0236905 prot_P46644 => alpha-Ketoglutarate, 2-Oxoglutarate + H+, proton + L-Tyrosine  (chloroplast)
   Genes: At5g11520

11. all-trans-nonaprenyl-diphosphate:homogentisate nonaprenyltransferase (decarboxylating); 2.5.1.117 (reversible)
   Diphosphate, Pyrophosphate + 3 H+, proton + 2-Methyl-6-solanyl-1,4-benzoquinol + CO2, carbon dioxide + 38.1419 prot_Q1ACB3 => Homogentisate + all-trans-Nonaprenyl diphosphate  (chloroplast)
   Genes: At3g11945

12. all-trans-nonaprenyl-diphosphate:homogentisate nonaprenyltransferase (decarboxylating); 2.5.1.117
   Homogentisate + all-trans-Nonaprenyl diphosphate + 2.91902 prot_Q1ACB3 => Diphosphate, Pyrophosphate + 3 H+, proton + 2-Methyl-6-solanyl-1,4-benzoquinol + CO2, carbon dioxide  (chloroplast)
   Genes: At3g11945

13. geranylgeranyl-diphosphate:isopentenyl-diphosphate transtransferase (adding 5 isopentenyl units; 2.5.1.85
   3 H+, proton + 5 [PR0101] Isopentenyl_diphosphate + Geranylgeranyl_diphosphate + 0.430649 prot_Q76FS5 => 5 Diphosphate, Pyrophosphate + all-trans-Nonaprenyl diphosphate  (chloroplast)
   Genes: At1g17050

14. geranylgeranyl-diphosphate:isopentenyl-diphosphate transtransferase (adding 5 isopentenyl units; 2.5.1.85
   3 H+, proton + 5 [PR0101] Isopentenyl_diphosphate + Geranylgeranyl_diphosphate + 0.4159 prot_Q8S948 => 5 Diphosphate, Pyrophosphate + all-trans-Nonaprenyl diphosphate  (chloroplast)
   Genes: At1g78510

15. S-adenosyl-L-methionine:2-methyl-6-solanyl-1,4-benzoquinol C3-methyltransferase, EC 2.1.1.295
   2-Methyl-6-solanyl-1,4-benzoquinol + S-Adenosylmethionine + 0.150496 prot_Q9LY74 => H+, proton + Plastoquinol-9 + Adenosylhomocysteine  (chloroplast)
   Genes: At3g63410

16. 4-hydroxyphenylpyruvate:oxygen oxidoreductase (hydroxylating,decarboxylating); 1.13.11.27
   O2, oxygen + 3-(4-Hydroxyphenyl)pyruvate + 7.53333 prot_P93836 => Homogentisate + CO2, carbon dioxide  (chloroplast)
   Genes: At1g06570

Genes: At1g71920, At2g22250, At4g31990, At5g10330, At5g11520, At1g06570, At3g11945, At1g17050, At1g78510, At3g63410

Subsystem: Plastoquinone biosynthesis